Biotin metabolism in Methanobrevibacter smithii (strain PS / ATCC 35061 / DSM 861)
Subsystem of Path2Models BMID000000140543, a genome-scale metabolic model of Methanobrevibacter smithii (strain PS / ATCC 35061 / DSM 861). It holds 5 reactions and 3 genes.
The model assigns no subsystems; reactions are grouped by the KEGG pathway of their KEGG reaction, so a group may be only a fragment of its pathway. Arrows are two-way because the pipeline did not curate directions.

- H(+) + AMP + Holo-[carboxylase] <=> biotinyl-5'-AMP + Apo-[carboxylase] in the intracellular. Biotinyl-5'-AMP:apo-[carboxylase] ligase (AMP-forming) (EC 6.3.4.10, 6.3.4.11, 6.3.4.15, 6.3.4.9), encoded by MSM_RS03825. KEGG R05145.
- H(+) + ATP + biotin <=> diphosphate(3-) + biotinyl-5'-AMP in the intracellular. biotin:CoA ligase (AMP-forming) (EC 6.2.1.11, 6.3.4.10, 6.3.4.11, 6.3.4.15, 6.3.4.9), encoded by MSM_RS03825. KEGG R01074.
- 2 H(+) + dethiobiotin(1-) + 2 S-adenosyl-L-methionine + 2 e(-) + a sulfur acceptor <=> biotin + 2 5'-deoxyadenosine + 2 L-methionine zwitterion in the intracellular. dethiobiotin:sulfur sulfurtransferase (EC 2.8.1.6), encoded by hmdB. KEGG R01078.
- H(+) + NADPH + 3-Ketoglutaryl-[acp] methyl ester <=> NADP(+) + 3-Hydroxyglutaryl-[acp] methyl ester in the intracellular. 3-hydroxyglutaryl-[acp]-methyl-ester:NADP+ oxidoreductase (EC 1.1.1.100), encoded by MSM_RS00100. KEGG R10116.
- H(+) + NADPH + 3-Ketopimeloyl-[acp] methyl ester <=> NADP(+) + 3-Hydroxypimeloyl-[acp] methyl ester in the intracellular. 3-hydroxypimeloyl-[acp]-methyl-ester:NADP+ oxidoreductase (EC 1.1.1.100), encoded by MSM_RS00100. KEGG R10120.

Genes: MSM_RS03825, hmdB, MSM_RS00100